Transport, extracellular in Acidaminococcus sp. D21
Subsystem of AGORA 1.03 Acidaminococcus sp. D21, a genome-scale metabolic model of Acidaminococcus sp. D21. It holds 102 reactions and 76 genes.

1. 4-aminobenzoic acid transport via proton symport
   4-Aminobenzoate [extracellular space] + proton [extracellular space] => 4-Aminobenzoate [cytosol] + proton [cytosol]

2. Acetaldehyde Reversible Transport
   acetaldehyde [extracellular space] <=> acetaldehyde [cytosol]

3. Acetate Reversible Transport via Proton Symport
   acetate [extracellular space] + proton [extracellular space] <=> acetate [cytosol] + proton [cytosol]

4. Adenosylcobalamin transport via ABC system
   Adenosylcobalamin [extracellular space] + ATP [cytosol] + Water [cytosol] => Adenosylcobalamin [cytosol] + ADP [cytosol] + proton [cytosol] + hydrogenphosphate [cytosol]
   Genes: 563191.3.peg.962

5. L-alanyl-L-aspartate transport via ABC system
   L-alanyl-L-aspartate [extracellular space] + ATP [cytosol] + Water [cytosol] => ADP [cytosol] + L-alanyl-L-aspartate [cytosol] + proton [cytosol] + hydrogenphosphate [cytosol]

6. L-alanyl-L-histidine transport via ABC system
   L-alanyl-L-histidine [extracellular space] + ATP [cytosol] + Water [cytosol] => ADP [cytosol] + L-alanyl-L-histidine [cytosol] + proton [cytosol] + hydrogenphosphate [cytosol]

7. L-Alanine Reversible Transport via Proton Symport
   L-alanine [extracellular space] + proton [extracellular space] <=> L-alanine [cytosol] + proton [cytosol]

8. arbutin transport via PEP:Pyr PTS
   Arbutin [extracellular space] + Phosphoenolpyruvate [cytosol] => Arbutin 6-phosphate [cytosol] + pyruvate [cytosol]
   Genes: 563191.3.peg.1241 and 563191.3.peg.1242 and 563191.3.peg.1619

9. L arginine transport in via proton symport
   L-argininium(1+) [extracellular space] + proton [extracellular space] => L-argininium(1+) [cytosol] + proton [cytosol]

10. Y+Lat2 Utilized Transport
   L-argininium(1+) [extracellular space] + Ornithine [cytosol] <=> L-argininium(1+) [cytosol] + Ornithine [extracellular space]
   Genes: 563191.3.peg.1323 or (563191.3.peg.1880 and 563191.3.peg.895 and 563191.3.peg.951)

11. arsenobetaine transport in via ABC system
   Arsenobetaine [extracellular space] + ATP [cytosol] + Water [cytosol] => ADP [cytosol] + Arsenobetaine [cytosol] + proton [cytosol] + hydrogenphosphate [cytosol]
   Genes: 563191.3.peg.1267

12. arsenobetaine transport in via proton symport
   Arsenobetaine [extracellular space] + proton [extracellular space] <=> Arsenobetaine [cytosol] + proton [cytosol]
   Genes: 563191.3.peg.1770

13. L-asparagine reversible transport via proton symport
   L-asparagine [extracellular space] + proton [extracellular space] <=> L-asparagine [cytosol] + proton [cytosol]

14. L-aspartate reversible transport via proton symport
   L-aspartate(1-) [extracellular space] + proton [extracellular space] <=> L-aspartate(1-) [cytosol] + proton [cytosol]

15. Biotin transport via ABC system
   ATP [cytosol] + Biotin [extracellular space] + Water [cytosol] => ADP [cytosol] + Biotin [cytosol] + proton [cytosol] + hydrogenphosphate [cytosol]

16. butanesulfonate transport via ABC system
   ATP [cytosol] + butanesulfonate [extracellular space] + Water [cytosol] => ADP [cytosol] + butanesulfonate [cytosol] + proton [cytosol] + hydrogenphosphate [cytosol]
   Genes: 563191.3.peg.816 and 563191.3.peg.817 and 563191.3.peg.818

17. Butyrate Transport via Proton Symport, Reversible
   butyrate [extracellular space] + proton [extracellular space] <=> butyrate [cytosol] + proton [cytosol]

18. calcium transport via ABC system, EC 3.6.3, 3.6.3.8
   ATP [cytosol] + calcium(2+) [extracellular space] + Water [cytosol] => ADP [cytosol] + calcium(2+) [cytosol] + proton [cytosol] + hydrogenphosphate [cytosol]

19. Cob(1)alamin transport via ABC system, EC 3.6.3.33
   ATP [cytosol] + Cob(I)alamin [extracellular space] + Water [cytosol] => ADP [cytosol] + Cob(I)alamin [cytosol] + proton [cytosol] + hydrogenphosphate [cytosol]
   Genes: 563191.3.peg.962

20. Cob(II)alamin transport via ABC system
   ATP [cytosol] + Cob(II)alamin [extracellular space] + Water [cytosol] => ADP [cytosol] + Cob(II)alamin [cytosol] + proton [cytosol] + hydrogenphosphate [cytosol]
   Genes: 563191.3.peg.962

21. cadmium transport out via ABC system, EC 3.6.3.3, 3.6.3.46
   ATP [cytosol] + Cadmium [cytosol] + Water [cytosol] => ADP [cytosol] + Cadmium [extracellular space] + proton [cytosol] + hydrogenphosphate [cytosol]
   Genes: 563191.3.peg.1014 or 563191.3.peg.1798 or (563191.3.peg.1896 and 563191.3.peg.1991)

22. L-cysteinylglycine transport via ABC system
   ATP [cytosol] + L-cysteinylglycine [extracellular space] + Water [cytosol] => ADP [cytosol] + L-cysteinylglycine [cytosol] + proton [cytosol] + hydrogenphosphate [cytosol]

23. CO2 Transporter via Diffusion
   carbon dioxide [extracellular space] <=> carbon dioxide [cytosol]

24. chromate transport out via proton antiport
   chromate [cytosol] + proton [extracellular space] <=> chromate [extracellular space] + proton [cytosol]
   Genes: 563191.3.peg.1455 or 563191.3.peg.1469

25. Crotono-betaine ABC transport
   ATP [cytosol] + crotonobetaine [extracellular space] + Water [cytosol] => ADP [cytosol] + crotonobetaine [cytosol] + proton [cytosol] + hydrogenphosphate [cytosol]
   Genes: 563191.3.peg.1267

26. L-cysteine reversible transport via proton symport
   L-cysteine [extracellular space] + proton [extracellular space] <=> L-cysteine [cytosol] + proton [cytosol]

27. Cobalt transport via ABC system
   ATP [cytosol] + Co2+ [extracellular space] + Water [cytosol] => ADP [cytosol] + Co2+ [cytosol] + proton [cytosol] + hydrogenphosphate [cytosol]

28. Dephospho-CoA transporter, irreversible
   Dephospho-CoA [extracellular space] + 2 proton [extracellular space] => Dephospho-CoA [cytosol] + 2 proton [cytosol]

29. dtmp[c] transport in/out via proton symport
   dTMP [extracellular space] + proton [extracellular space] <=> dTMP [cytosol] + proton [cytosol]

30. D-Lactate Transport via Proton Symport
   proton [extracellular space] + (R)-lactate [extracellular space] <=> proton [cytosol] + (R)-lactate [cytosol]

31. ethanesulfonate transport via ABC system
   ATP [cytosol] + ethanesulfonate [extracellular space] + Water [cytosol] => ADP [cytosol] + ethanesulfonate [cytosol] + proton [cytosol] + hydrogenphosphate [cytosol]
   Genes: 563191.3.peg.816 and 563191.3.peg.817 and 563191.3.peg.818

32. Ethanol Reversible Transport
   ethanol [extracellular space] <=> ethanol [cytosol]

33. iron (II) transport via ABC system
   ATP [cytosol] + Fe2+ [extracellular space] + Water [cytosol] => ADP [cytosol] + Fe2+ [cytosol] + proton [cytosol] + hydrogenphosphate [cytosol]
   Genes: 563191.3.peg.1016 or 563191.3.peg.413

34. iron (III) transport via ABC system, EC 3.6.3.30
   ATP [cytosol] + Fe3+ [extracellular space] + Water [cytosol] => ADP [cytosol] + Fe3+ [cytosol] + proton [cytosol] + hydrogenphosphate [cytosol]

35. formate transport in via proton symport
   Formate [extracellular space] + proton [extracellular space] <=> Formate [cytosol] + proton [cytosol]

36. D-fructose transport via PEP:Pyr PTS
   D-Fructose [extracellular space] + Phosphoenolpyruvate [cytosol] => D-Fructose 1-phosphate [cytosol] + pyruvate [cytosol]
   Genes: 563191.3.peg.1241 and 563191.3.peg.1242 and 563191.3.peg.1790

37. fumarate reversible transport via symport
   Fumarate [extracellular space] + proton [extracellular space] <=> Fumarate [cytosol] + proton [cytosol]
   Genes: 563191.3.peg.1961

38. gbbtn[c] ABC transport
   ATP [cytosol] + gamma-butyrobetaine [extracellular space] + Water [cytosol] => ADP [cytosol] + gamma-butyrobetaine [cytosol] + proton [cytosol] + hydrogenphosphate [cytosol]
   Genes: 563191.3.peg.1267

39. L-glutamine transport via ABC system, EC 3.6.3.21
   ATP [cytosol] + L-glutamine [extracellular space] + Water [cytosol] => ADP [cytosol] + L-glutamine [cytosol] + proton [cytosol] + hydrogenphosphate [cytosol]
   Genes: 563191.3.peg.1401 and 563191.3.peg.1403 and 563191.3.peg.1404 and 563191.3.peg.1405 and 563191.3.peg.1611

40. Glutarate transport via proton symport, reversible
   Glutarate [extracellular space] + proton [extracellular space] <=> Glutarate [cytosol] + proton [cytosol]

41. L-glutamate transport via proton symport, reversible
   L-glutamate(1-) [extracellular space] + proton [extracellular space] <=> L-glutamate(1-) [cytosol] + proton [cytosol]
   Genes: 563191.3.peg.1065 or (563191.3.peg.1423 and 563191.3.peg.1566) or 563191.3.peg.295

42. Glycine betaine transport via ABC system
   ATP [cytosol] + glycine betaine [extracellular space] + Water [cytosol] => ADP [cytosol] + glycine betaine [cytosol] + proton [cytosol] + hydrogenphosphate [cytosol]
   Genes: 563191.3.peg.1267 or 563191.3.peg.1267

43. Glycine betaine transport via proton symport, reversible
   glycine betaine [extracellular space] + proton [extracellular space] <=> glycine betaine [cytosol] + proton [cytosol]
   Genes: 563191.3.peg.1770

44. glycine reversible transport via sodium symport
   Glycine [extracellular space] + Sodium [extracellular space] <=> Glycine [cytosol] + Sodium [cytosol]
   Genes: 563191.3.peg.1021

45. H2O Transport via Diffusion
   Water [extracellular space] <=> Water [cytosol]

46. h2s transport (diffusion)
   Hydrogen sulfide [extracellular space] <=> Hydrogen sulfide [cytosol]

47. hydrogen transport
   Hydrogen [cytosol] <=> Hydrogen [extracellular space]

48. hexanesulfonate transport via ABC system
   ATP [cytosol] + Water [cytosol] + hexanesulfonate [extracellular space] => ADP [cytosol] + proton [cytosol] + hexanesulfonate [cytosol] + hydrogenphosphate [cytosol]
   Genes: 563191.3.peg.816 and 563191.3.peg.817 and 563191.3.peg.818

49. Mercury (Hg+2) ABC transporter
   ATP [cytosol] + Water [cytosol] + Hg2+ [cytosol] => ADP [cytosol] + proton [cytosol] + Hg2+ [extracellular space] + hydrogenphosphate [cytosol]
   Genes: 563191.3.peg.1014 or 563191.3.peg.1798 or (563191.3.peg.1896 and 563191.3.peg.1991)

50. L-histidine reversible transport via proton symport
   proton [extracellular space] + L-histidine [extracellular space] <=> proton [cytosol] + L-histidine [cytosol]

51. Hypoxanthine Transport
   Hypoxanthine [extracellular space] <=> Hypoxanthine [cytosol]
   Genes: 563191.3.peg.405

52. L-isoleucine transport via ABC system
   ATP [cytosol] + Water [cytosol] + L-isoleucine [extracellular space] => ADP [cytosol] + proton [cytosol] + L-isoleucine [cytosol] + hydrogenphosphate [cytosol]
   Genes: 563191.3.peg.1314 and 563191.3.peg.1315 and 563191.3.peg.1317 and 563191.3.peg.1318 and 563191.3.peg.1319 and 563191.3.peg.1320

53. L-isoleucine reversible transport via proton symport
   proton [extracellular space] + L-isoleucine [extracellular space] <=> proton [cytosol] + L-isoleucine [cytosol]
   Genes: 563191.3.peg.859

54. isethionate transport via ABC system
   ATP [cytosol] + Water [cytosol] + Isethionic acid [extracellular space] => ADP [cytosol] + proton [cytosol] + Isethionic acid [cytosol] + hydrogenphosphate [cytosol]
   Genes: 563191.3.peg.816 and 563191.3.peg.817 and 563191.3.peg.818

55. L-cysteate transport via ABC system
   L-cysteate(1-) [extracellular space] + ATP [cytosol] + Water [cytosol] => L-cysteate(1-) [cytosol] + ADP [cytosol] + proton [cytosol] + hydrogenphosphate [cytosol]
   Genes: 563191.3.peg.816 and 563191.3.peg.817 and 563191.3.peg.818

56. L-leucine transport via ABC system
   ATP [cytosol] + Water [cytosol] + L-leucine [extracellular space] => ADP [cytosol] + proton [cytosol] + L-leucine [cytosol] + hydrogenphosphate [cytosol]
   Genes: 563191.3.peg.1314 and 563191.3.peg.1315 and 563191.3.peg.1317 and 563191.3.peg.1318 and 563191.3.peg.1319 and 563191.3.peg.1320

57. L-leucine reversible transport via proton symport
   proton [extracellular space] + L-leucine [extracellular space] <=> proton [cytosol] + L-leucine [cytosol]
   Genes: 563191.3.peg.859

58. L-lysine transport out via proton antiport reversible
   proton [extracellular space] + L-lysinium(1+) [cytosol] <=> proton [cytosol] + L-lysinium(1+) [extracellular space]
   Genes: 563191.3.peg.579

59. D-methionine transport via ABC system
   ATP [cytosol] + Water [cytosol] + D-Methionine [extracellular space] => ADP [cytosol] + proton [cytosol] + D-Methionine [cytosol] + hydrogenphosphate [cytosol]
   Genes: 563191.3.peg.1807 and 563191.3.peg.285 and 563191.3.peg.304 and 563191.3.peg.542 and 563191.3.peg.982 and 563191.3.peg.983

60. L-methionine S-oxide transport via ABC system
   ATP [cytosol] + Water [cytosol] + L-Methionine Sulfoxide [extracellular space] => ADP [cytosol] + proton [cytosol] + L-Methionine Sulfoxide [cytosol] + hydrogenphosphate [cytosol]
   Genes: 563191.3.peg.1807 and 563191.3.peg.285 and 563191.3.peg.304 and 563191.3.peg.542 and 563191.3.peg.982 and 563191.3.peg.983

61. L-methionine R-oxide transport via ABC system
   ATP [cytosol] + Water [cytosol] + L-methionine-R-sulfoxide [extracellular space] => ADP [cytosol] + proton [cytosol] + L-methionine-R-sulfoxide [cytosol] + hydrogenphosphate [cytosol]
   Genes: 563191.3.peg.1807 and 563191.3.peg.285 and 563191.3.peg.304 and 563191.3.peg.542 and 563191.3.peg.982 and 563191.3.peg.983

62. L-methionine transport via ABC system
   ATP [cytosol] + Water [cytosol] + L-methionine [extracellular space] => ADP [cytosol] + proton [cytosol] + L-methionine [cytosol] + hydrogenphosphate [cytosol]
   Genes: 563191.3.peg.1807 and 563191.3.peg.285 and 563191.3.peg.304 and 563191.3.peg.542 and 563191.3.peg.982 and 563191.3.peg.983

63. manganese transport in via proton symport
   proton [extracellular space] + Mn2+ [extracellular space] => proton [cytosol] + Mn2+ [cytosol]
   Genes: 563191.3.peg.900

64. MOPS transport via ABC system
   ATP [cytosol] + Water [cytosol] + 3-(n-Morpholino)Propanesulfonic Acid [extracellular space] => ADP [cytosol] + proton [cytosol] + 3-(n-Morpholino)Propanesulfonic Acid [cytosol] + hydrogenphosphate [cytosol]
   Genes: 563191.3.peg.816 and 563191.3.peg.817 and 563191.3.peg.818

65. methanesulfonate transport via ABC system (periplasm)
   ATP [cytosol] + Water [cytosol] + methanesulfonate [extracellular space] => ADP [cytosol] + proton [cytosol] + methanesulfonate [cytosol] + hydrogenphosphate [cytosol]
   Genes: 563191.3.peg.816 and 563191.3.peg.817 and 563191.3.peg.818

66. Nicotinic acid transport by proton symport reversible
   proton [cytosol] + Nicotinate [cytosol] <=> proton [extracellular space] + Nicotinate [extracellular space]

67. Sodium Proton Antiporter (H:Na Is 1:1)
   proton [extracellular space] + Sodium [cytosol] <=> proton [cytosol] + Sodium [extracellular space]
   Genes: (563191.3.peg.360 and 563191.3.peg.454) or 563191.3.peg.454

68. Transport of Ammonium ion
   Ammonium [extracellular space] <=> Ammonium [cytosol]

69. NMN transport via NMN glycohydrolase, EC 3.2.2.14
   Water [cytosol] + NMN [extracellular space] => proton [cytosol] + Nicotinamide [cytosol] + alpha-D-Ribose 5-phosphate [cytosol]

70. O2 Transport (Diffusion)
   O2 [extracellular space] <=> O2 [cytosol]

71. Lead (Pb+2) ABC transporter
   ATP [cytosol] + Water [cytosol] + Lead [cytosol] => ADP [cytosol] + proton [cytosol] + Lead [extracellular space] + hydrogenphosphate [cytosol]
   Genes: 563191.3.peg.1014 or 563191.3.peg.1798 or (563191.3.peg.1896 and 563191.3.peg.1991)

72. phosphate transport via ABC system, EC 3.6.3.27
   ATP [cytosol] + Water [cytosol] + hydrogenphosphate [extracellular space] => ADP [cytosol] + proton [cytosol] + 2 hydrogenphosphate [cytosol]
   Genes: 563191.3.peg.1733 and 563191.3.peg.1734 and 563191.3.peg.1735 and 563191.3.peg.1736

73. PIt7ir
   3 Sodium [extracellular space] + hydrogenphosphate [extracellular space] => 3 Sodium [cytosol] + hydrogenphosphate [cytosol]
   Genes: 563191.3.peg.661

74. Pantothenate transport via ECF transporter
   ATP [cytosol] + Water [cytosol] + (R)-Pantothenate [extracellular space] => ADP [cytosol] + proton [cytosol] + hydrogenphosphate [cytosol] + (R)-Pantothenate [cytosol]

75. proline transporter
   Sodium [extracellular space] + L-proline [extracellular space] <=> Sodium [cytosol] + L-proline [cytosol]
   Genes: 563191.3.peg.1683

76. Putrescine-ABC transport, EC 3.6.3.31
   ATP [cytosol] + Water [cytosol] + Putrescine [extracellular space] => ADP [cytosol] + proton [cytosol] + hydrogenphosphate [cytosol] + Putrescine [cytosol]
   Genes: 563191.3.peg.1890 and 563191.3.peg.1891 and 563191.3.peg.1892 and 563191.3.peg.1893 and 563191.3.peg.581

77. Transport of Pyridoxal
   Pyridoxal [extracellular space] <=> Pyridoxal [cytosol]

78. riboflavin transport in via proton symport reversible
   proton [extracellular space] + Riboflavin [extracellular space] <=> proton [cytosol] + Riboflavin [cytosol]

79. salicin transport via PEP:Pyr PTS
   Phosphoenolpyruvate [cytosol] + Salicin [extracellular space] => pyruvate [cytosol] + Salicin 6-phosphate [cytosol]
   Genes: 563191.3.peg.1241 and 563191.3.peg.1242 and 563191.3.peg.1619

80. L-serine reversible transport via proton symport
   proton [extracellular space] + L-serine [extracellular space] <=> proton [cytosol] + L-serine [cytosol]

81. sulfate transport in via proton symport
   proton [extracellular space] + sulfate [extracellular space] <=> proton [cytosol] + sulfate [cytosol]

82. spermidine transport via ABC system, EC 3.6.3.31
   ATP [cytosol] + Water [cytosol] + Spermidine [extracellular space] => ADP [cytosol] + proton [cytosol] + hydrogenphosphate [cytosol] + Spermidine [cytosol]
   Genes: 563191.3.peg.1890 and 563191.3.peg.1891 and 563191.3.peg.1892 and 563191.3.peg.1893 and 563191.3.peg.581

83. succinate transport via proton symport
   proton [extracellular space] + Succinate [extracellular space] <=> proton [cytosol] + Succinate [cytosol]

84. sulfoacetate transport via ABC system
   ATP [cytosol] + Water [cytosol] + sulfoacetate [extracellular space] => ADP [cytosol] + proton [cytosol] + hydrogenphosphate [cytosol] + sulfoacetate [cytosol]
   Genes: 563191.3.peg.816 and 563191.3.peg.817 and 563191.3.peg.818

85. taurine transport via ABC system, EC 3.6.3.36
   ATP [cytosol] + Water [cytosol] + Taurine [extracellular space] => ADP [cytosol] + proton [cytosol] + hydrogenphosphate [cytosol] + Taurine [cytosol]
   Genes: 563191.3.peg.816 and 563191.3.peg.817 and 563191.3.peg.818

86. Thymidine Transport in via Proton Symport Reversible
   proton [extracellular space] + Thymidine [extracellular space] <=> proton [cytosol] + Thymidine [cytosol]

87. L-tryptophan reversible transport via proton symport
   proton [extracellular space] + L-tryptophan [extracellular space] <=> proton [cytosol] + L-tryptophan [cytosol]

88. uracil transport in via proton symport
   proton [extracellular space] + uracil [extracellular space] => proton [cytosol] + uracil [cytosol]
   Genes: 563191.3.peg.2002

89. Urea Transport via Facilitate Diffusion
   Urea [extracellular space] <=> Urea [cytosol]

90. L-valine transport via ABC system
   ATP [cytosol] + Water [cytosol] + L-valine [extracellular space] => ADP [cytosol] + proton [cytosol] + hydrogenphosphate [cytosol] + L-valine [cytosol]
   Genes: 563191.3.peg.1314 and 563191.3.peg.1315 and 563191.3.peg.1317 and 563191.3.peg.1318 and 563191.3.peg.1319 and 563191.3.peg.1320

91. L-valine reversible transport via proton symport
   proton [extracellular space] + L-valine [extracellular space] <=> proton [cytosol] + L-valine [cytosol]
   Genes: 563191.3.peg.859

92. xanthine transport in via proton symport
   proton [extracellular space] + Xanthine [extracellular space] <=> proton [cytosol] + Xanthine [cytosol]
   Genes: 563191.3.peg.523

93. zinc transport via ABC system, EC 3.6.3.5
   ATP [cytosol] + Water [cytosol] + Zinc [extracellular space] => ADP [cytosol] + proton [cytosol] + hydrogenphosphate [cytosol] + Zinc [cytosol]
   Genes: 563191.3.peg.1304 and 563191.3.peg.1305 and 563191.3.peg.1306

94. Active Transport
   Citrate [extracellular space] + proton [extracellular space] <=> Citrate [cytosol] + proton [cytosol]
   Genes: 563191.3.peg.1031 or 563191.3.peg.1310

95. Major Facilitator (Mfs) Tcdb:2.A.18.6.3
   L-glutamate(1-) [extracellular space] + Sodium [extracellular space] => L-glutamate(1-) [cytosol] + Sodium [cytosol]

96. Major Facilitator(MFS) TCDB:2.A.1.14.6
   Chloride [extracellular space] <=> Chloride [cytosol]

97. Copper transport via ABC system, EC 3.6.3.4
   ATP [cytosol] + Cu2+ [extracellular space] + Water [cytosol] => ADP [cytosol] + Cu2+ [cytosol] + proton [cytosol] + hydrogenphosphate [cytosol]
   Genes: 563191.3.peg.1014 or 563191.3.peg.1798 or (563191.3.peg.1896 and 563191.3.peg.1991)

98. Copper export via ATPase, EC 3.6.3, 3.6.3.4
   ATP [cytosol] + Cu2+ [cytosol] + Water [cytosol] => ADP [cytosol] + Cu2+ [extracellular space] + proton [cytosol] + hydrogenphosphate [cytosol]
   Genes: 563191.3.peg.1014 or 563191.3.peg.1798 or (563191.3.peg.1896 and 563191.3.peg.1991)

99. potassium transport via uniport reversible (facilitated diffusion)
   potassium [extracellular space] <=> potassium [cytosol]
   Genes: 563191.3.peg.670

100. potassium proton antiporter irreversible
   proton [extracellular space] + potassium [cytosol] => proton [cytosol] + potassium [extracellular space]
   Genes: (563191.3.peg.1540 and 563191.3.peg.1541) or (563191.3.peg.338 and 563191.3.peg.339)

101. magnesium transport via ABC system, EC 3.6.3.2
   ATP [cytosol] + Water [cytosol] + magnesium [extracellular space] => ADP [cytosol] + proton [cytosol] + magnesium [cytosol] + hydrogenphosphate [cytosol]

102. magnesium transport in/out via permease (no H+)
   magnesium [cytosol] <=> magnesium [extracellular space]
   Genes: 563191.3.peg.1800 or 563191.3.peg.912